A KEGG organism pathway
Organism: Thermosulfidibacter takaii (Prokaryotes > Bacteria > Thermosulfidibacterota > Thermosulfidibacter) (part 3 of 5)
Projected from a reference pathway through KEGG orthologs, so not all of it need apply to this organism.

Reaction sequence 39 (genes listed for only part of it):
(9) Cobalt-precorrin 6 <=> Cobalt-dihydro-precorrin 6. Reaction R05812. No gene is listed for this step.
(10) Cobalt-dihydro-precorrin 6 <=> Cobalt-precorrin 7. Cobalt-dihydro-precorrin 6 + S-Adenosyl-L-methionine <=> Cobalt-precorrin 7 + S-Adenosyl-L-homocysteine + CO2 (R07774, EC 2.1.1.196). Catalysed by precorrin-6B C5,15-methyltransferase / cobalt-precorrin-6B C5,C15-methyltransferase: cobL (TST_0707).
(11) Cobalt-precorrin 7 <=> Cobalt-precorrin 8. Cobalt-precorrin 7 + S-Adenosyl-L-methionine <=> Cobalt-precorrin 8 + S-Adenosyl-L-homocysteine (R07775, EC 2.1.1.289). Catalysed by precorrin-6B C5,15-methyltransferase / cobalt-precorrin-6B C5,C15-methyltransferase: cobL.
(12) Cobalt-precorrin 8 <=> Cobyrinate. Reaction R05814. No gene is listed for this step.
(13) Cobyrinate <=> Cob(II)yrinate a,c diamide. Cobyrinate + 2 L-Glutamine + 2 ATP + 2 H2O <=> Cob(II)yrinate a,c diamide + 2 L-Glutamate + 2 ADP + 2 Orthophosphate (R05815, EC 6.3.5.11). Catalysed by cobyrinic acid a,c-diamide synthase: cobB (TST_0334).

Reaction sequence 40 (genes listed for only part of it):
(1) GTP <=> 2,5-Diamino-6-(5-phospho-D-ribosylamino)pyrimidin-4(3H)-one. GTP + 4 H2O <=> Formate + 2,5-Diamino-6-(5-phospho-D-ribosylamino)pyrimidin-4(3H)-one + 2 Orthophosphate (R00425, EC 3.5.4.25). Catalysed by 3,4-dihydroxy 2-butanone 4-phosphate synthase / GTP cyclohydrolase II: ribBA (TST_1237).
(2) 2,5-Diamino-6-(5-phospho-D-ribosylamino)pyrimidin-4(3H)-one <=> 5-Amino-6-(5'-phosphoribosylamino)uracil. 2,5-Diamino-6-(5-phospho-D-ribosylamino)pyrimidin-4(3H)-one + H2O <=> 5-Amino-6-(5'-phosphoribosylamino)uracil + Ammonia (R03459, EC 3.5.4.26). Catalysed by diaminohydroxyphosphoribosylaminopyrimidine deaminase / 5-amino-6-(5-phosphoribosylamino)uracil reductase: ribD (TST_0579).
(3) 5-Amino-6-(5'-phosphoribosylamino)uracil <=> 5-Amino-6-(5'-phospho-D-ribitylamino)uracil. 5-Amino-6-(5'-phospho-D-ribitylamino)uracil + NADP+ <=> 5-Amino-6-(5'-phosphoribosylamino)uracil + NADPH + H+ (R03458, EC 1.1.1.193). Catalysed by diaminohydroxyphosphoribosylaminopyrimidine deaminase / 5-amino-6-(5-phosphoribosylamino)uracil reductase: ribD.
(4) 5-Amino-6-(5'-phospho-D-ribitylamino)uracil <=> 5-Amino-6-(1-D-ribitylamino)uracil. Reaction R07280. No gene is listed for this step.
(5) New starting compound: D-Ribulose 5-phosphate <=> L-3,4-Dihydroxybutan-2-one 4-phosphate. D-Ribulose 5-phosphate <=> L-3,4-Dihydroxybutan-2-one 4-phosphate + Formate (R07281, EC 4.1.99.12). Catalysed by 3,4-dihydroxy 2-butanone 4-phosphate synthase / GTP cyclohydrolase II: ribBA.
(6) 5-Amino-6-(1-D-ribitylamino)uracil + L-3,4-Dihydroxybutan-2-one 4-phosphate <=> 6,7-Dimethyl-8-(D-ribityl)lumazine. 5-Amino-6-(1-D-ribitylamino)uracil + L-3,4-Dihydroxybutan-2-one 4-phosphate <=> 6,7-Dimethyl-8-(D-ribityl)lumazine + 2 H2O + Orthophosphate (R04457, EC 2.5.1.78). Catalysed by 6,7-dimethyl-8-ribityllumazine synthase: ribH (TST_1238).
(7) 6,7-Dimethyl-8-(D-ribityl)lumazine <=> Riboflavin. 2 6,7-Dimethyl-8-(D-ribityl)lumazine <=> Riboflavin + 5-Amino-6-(1-D-ribitylamino)uracil (R00066, EC 2.5.1.9). Catalysed by riboflavin synthase: ribE (TST_0940).
(8) Riboflavin <=> FMN. ATP + Riboflavin <=> ADP + FMN (R00549, EC 2.7.1.26). Catalysed by riboflavin kinase / FMN adenylyltransferase: ribF (TST_0820).
(9) FMN <=> FAD. ATP + FMN <=> Diphosphate + FAD (R00161, EC 2.7.7.2). Catalysed by riboflavin kinase / FMN adenylyltransferase: ribF.

Reaction sequence 41 (genes listed for only part of it):
(1) UDP-N-acetyl-alpha-D-glucosamine <=> UDP-3-O-(3-hydroxytetradecanoyl)-N-acetylglucosamine. (3R)-3-Hydroxytetradecanoyl-[acyl-carrier protein] + UDP-N-acetyl-alpha-D-glucosamine <=> Acyl-carrier protein + UDP-3-O-(3-hydroxytetradecanoyl)-N-acetylglucosamine (R04567, EC 2.3.1.129). Catalysed by UDP-N-acetylglucosamine acyltransferase: lpxA (TST_0917).
(2) UDP-3-O-(3-hydroxytetradecanoyl)-N-acetylglucosamine <=> UDP-3-O-(3-hydroxytetradecanoyl)-D-glucosamine. UDP-3-O-(3-hydroxytetradecanoyl)-N-acetylglucosamine + H2O <=> UDP-3-O-(3-hydroxytetradecanoyl)-D-glucosamine + Acetate (R04587, EC 3.5.1.108). Catalysed by UDP-3-O-[3-hydroxymyristoyl] N-acetylglucosamine deacetylase: lpxC (TST_0504).
(3) UDP-3-O-(3-hydroxytetradecanoyl)-D-glucosamine <=> UDP-2,3-bis(3-hydroxytetradecanoyl)glucosamine. UDP-3-O-(3-hydroxytetradecanoyl)-D-glucosamine + (3R)-3-Hydroxytetradecanoyl-[acyl-carrier protein] <=> UDP-2,3-bis(3-hydroxytetradecanoyl)glucosamine + Acyl-carrier protein (R04550, EC 2.3.1.191). Catalysed by UDP-3-O-[3-hydroxymyristoyl] glucosamine N-acyltransferase: lpxD (TST_1671).
(4) UDP-2,3-bis(3-hydroxytetradecanoyl)glucosamine <=> Lipid X. UDP-2,3-bis(3-hydroxytetradecanoyl)glucosamine + H2O <=> UMP + Lipid X (R04549, EC 3.6.1.54). Catalysed by UDP-2,3-diacylglucosamine hydrolase: TST_0469.
(5) UDP-2,3-bis(3-hydroxytetradecanoyl)glucosamine + Lipid X <=> Lipid A disaccharide. UDP-2,3-bis(3-hydroxytetradecanoyl)glucosamine + Lipid X <=> UDP + Lipid A disaccharide (R04606, EC 2.4.1.182). Catalysed by lipid-A-disaccharide synthase: lpxB (TST_0466).
(6) Lipid A disaccharide <=> 2,3,2'3'-Tetrakis(3-hydroxytetradecanoyl)-D-glucosaminyl-1,6-beta-D-glucosamine 1,4'-bisphosphate. ATP + Lipid A disaccharide <=> ADP + 2,3,2'3'-Tetrakis(3-hydroxytetradecanoyl)-D-glucosaminyl-1,6-beta-D-glucosamine 1,4'-bisphosphate (R04657, EC 2.7.1.130). Catalysed by tetraacyldisaccharide 4'-kinase: lpxK (TST_1007).
(7) 2,3,2'3'-Tetrakis(3-hydroxytetradecanoyl)-D-glucosaminyl-1,6-beta-D-glucosamine 1,4'-bisphosphate <=> 3-Deoxy-D-manno-octulosonyl-lipid IV(A). 2,3,2'3'-Tetrakis(3-hydroxytetradecanoyl)-D-glucosaminyl-1,6-beta-D-glucosamine 1,4'-bisphosphate + CMP-3-deoxy-D-manno-octulosonate <=> 3-Deoxy-D-manno-octulosonyl-lipid IV(A) + CMP (R04658, EC 2.4.99.12). Catalysed by 3-deoxy-D-manno-octulosonic-acid transferase: kdtA (TST_1360).
(8) 3-Deoxy-D-manno-octulosonyl-lipid IV(A) <=> KDO2-lipid IVA. 3-Deoxy-D-manno-octulosonyl-lipid IV(A) + CMP-3-deoxy-D-manno-octulosonate <=> KDO2-lipid IVA + CMP (R05074, EC 2.4.99.13). Catalysed by 3-deoxy-D-manno-octulosonic-acid transferase: kdtA.
(9) KDO2-lipid IVA <=> Lauroyl-KDO2-lipid IV(A). Reaction R05146. No gene is listed for this step.
(10) Lauroyl-KDO2-lipid IV(A) <=> KDO2-lipid A. Reaction R05075. No gene is listed for this step.

Reaction sequence 42 (genes listed for only part of it):
(1) D-Glyceraldehyde 3-phosphate + Pyruvate <=> 1-Deoxy-D-xylulose 5-phosphate. Pyruvate + D-Glyceraldehyde 3-phosphate <=> 1-Deoxy-D-xylulose 5-phosphate + CO2 (R05636, EC 2.2.1.7). Catalysed by 1-deoxy-D-xylulose-5-phosphate synthase: dxs (TST_1719).
(2) 1-Deoxy-D-xylulose 5-phosphate <=> 2-C-Methyl-D-erythritol 4-phosphate. 2-C-Methyl-D-erythritol 4-phosphate + NADP+ <=> 1-Deoxy-D-xylulose 5-phosphate + NADPH + H+ (R05688, EC 1.1.1.267). Catalysed by 1-deoxy-D-xylulose-5-phosphate reductoisomerase: dxr (TST_1481).
(3) 2-C-Methyl-D-erythritol 4-phosphate <=> 4-(Cytidine 5'-diphospho)-2-C-methyl-D-erythritol. 2-C-Methyl-D-erythritol 4-phosphate + CTP <=> 4-(Cytidine 5'-diphospho)-2-C-methyl-D-erythritol + Diphosphate (R05633, EC 2.7.7.60). Catalysed by 2-C-methyl-D-erythritol 4-phosphate cytidylyltransferase / 2-C-methyl-D-erythritol 2,4-cyclodiphosphate synthase: ispDF (TST_0196).
(4) 4-(Cytidine 5'-diphospho)-2-C-methyl-D-erythritol <=> 2-Phospho-4-(cytidine 5'-diphospho)-2-C-methyl-D-erythritol. 4-(Cytidine 5'-diphospho)-2-C-methyl-D-erythritol + ATP <=> 2-Phospho-4-(cytidine 5'-diphospho)-2-C-methyl-D-erythritol + ADP (R05634, EC 2.7.1.148). Catalysed by 4-diphosphocytidyl-2-C-methyl-D-erythritol kinase: ispE (TST_1763).
(5) 2-Phospho-4-(cytidine 5'-diphospho)-2-C-methyl-D-erythritol <=> 2-C-Methyl-D-erythritol 2,4-cyclodiphosphate. 2-Phospho-4-(cytidine 5'-diphospho)-2-C-methyl-D-erythritol <=> 2-C-Methyl-D-erythritol 2,4-cyclodiphosphate + CMP (R05637, EC 4.6.1.12). Catalysed by 2-C-methyl-D-erythritol 4-phosphate cytidylyltransferase / 2-C-methyl-D-erythritol 2,4-cyclodiphosphate synthase: ispDF.
(6) 2-C-Methyl-D-erythritol 2,4-cyclodiphosphate <=> 1-Hydroxy-2-methyl-2-butenyl 4-diphosphate. 2-C-Methyl-D-erythritol 2,4-cyclodiphosphate + 2 Reduced ferredoxin <=> 1-Hydroxy-2-methyl-2-butenyl 4-diphosphate + H2O + 2 Oxidized ferredoxin (R08689, EC 1.17.7.1). Catalysed by (E)-4-hydroxy-3-methylbut-2-enyl-diphosphate synthase: gcpE (TST_0809). Alternatively: 1-Hydroxy-2-methyl-2-butenyl 4-diphosphate + H2O + Oxidized flavodoxin <=> 2-C-Methyl-D-erythritol 2,4-cyclodiphosphate + Reduced flavodoxin (R10859, EC 1.17.7.3). Catalysed by (E)-4-hydroxy-3-methylbut-2-enyl-diphosphate synthase: gcpE.
(7) 1-Hydroxy-2-methyl-2-butenyl 4-diphosphate <=> Isopentenyl diphosphate. 1-Hydroxy-2-methyl-2-butenyl 4-diphosphate + 2 Reduced ferredoxin + 2 H+ <=> Isopentenyl diphosphate + 2 Oxidized ferredoxin + H2O (R05884, EC 1.17.7.4). Catalysed by 4-hydroxy-3-methylbut-2-en-1-yl diphosphate reductase: TST_1535.
(8) Isopentenyl diphosphate <=> Dimethylallyl diphosphate. Reaction R01123. No gene is listed for this step.

Reaction sequence 43 (genes listed for only part of it):
(1) L-Glutamyl-tRNA(Glu) <=> (S)-4-Amino-5-oxopentanoate. Reaction R04109 (hemA), as in step 2 of reaction sequence 37.
(2) (S)-4-Amino-5-oxopentanoate <=> 5-Aminolevulinate. Reaction R02272 (TST_0521, TST_0971), as in step 3 of reaction sequence 37.
(3) 5-Aminolevulinate <=> Porphobilinogen. Reaction R00036 (hemB), as in step 4 of reaction sequence 37.
(4) Porphobilinogen <=> Hydroxymethylbilane. Reaction R00084 (hemC), as in step 5 of reaction sequence 37.
(5) Hydroxymethylbilane <=> Uroporphyrinogen III. Reaction R03165 (hemD), as in step 6 of reaction sequence 37.
(6) Uroporphyrinogen III <=> Coproporphyrinogen III. Reaction R03197 (hemE), as in step 7 of reaction sequence 37.
(7) Coproporphyrinogen III <=> Coproporphyrin III. Coproporphyrinogen III + 3 Oxygen <=> Coproporphyrin III + 3 Hydrogen peroxide (R04178, EC 1.3.3.15). Catalysed by protoporphyrinogen/coproporphyrinogen III oxidase: hemY.
(8) Coproporphyrin III <=> Fe-coproporphyrin III. Fe-coproporphyrin III + 2 H+ <=> Coproporphyrin III + Fe2+ (R11329, EC 4.99.1.9). Catalysed by protoporphyrin/coproporphyrin ferrochelatase: hemH.
(9) Fe-coproporphyrin III <=> Heme. Reaction R11522. No gene is listed for this step.

Reaction sequence 44:
(1) L-Glutamine <=> Carbamoyl phosphate. 2 ATP + L-Glutamine + HCO3- + H2O <=> 2 ADP + Orthophosphate + L-Glutamate + Carbamoyl phosphate (R00575, EC 6.3.5.5). Catalysed by carbamoyl-phosphate synthase large subunit: carB (TST_1061); carbamoyl-phosphate synthase small subunit: carA (TST_0279).
(2) Carbamoyl phosphate <=> N-Carbamoyl-L-aspartate. Carbamoyl phosphate + L-Aspartate <=> Orthophosphate + N-Carbamoyl-L-aspartate (R01397, EC 2.1.3.2). Catalysed by aspartate carbamoyltransferase catalytic subunit: pyrB (TST_0880).
(3) N-Carbamoyl-L-aspartate <=> (S)-Dihydroorotate. (S)-Dihydroorotate + H2O <=> N-Carbamoyl-L-aspartate (R01993, EC 3.5.2.3). Catalysed by dihydroorotase: pyrC (TST_0278).
(4) (S)-Dihydroorotate <=> Orotate. (S)-Dihydroorotate + NAD+ <=> Orotate + H+ + NADH (R01869, EC 1.3.1.14). Catalysed by dihydroorotate dehydrogenase (NAD+) catalytic subunit: TST_1104.
(5) Orotate + 5-Phospho-alpha-D-ribose 1-diphosphate <=> Orotidine 5'-phosphate. Orotidine 5'-phosphate + Diphosphate <=> Orotate + 5-Phospho-alpha-D-ribose 1-diphosphate (R01870, EC 2.4.2.10). Catalysed by orotate phosphoribosyltransferase: TST_0333.
(6) Orotidine 5'-phosphate <=> UMP. Orotidine 5'-phosphate <=> UMP + CO2 (R00965, EC 4.1.1.23). Catalysed by orotidine-5'-phosphate decarboxylase: pyrF (TST_1737).

Reaction sequence 45 (genes listed for only part of it):
(1) Malonyl-[acyl-carrier protein] <=> Malonyl-[acp] methyl ester. Reaction R09543. No gene is listed for this step.
(2) Malonyl-[acp] methyl ester <=> 3-Ketoglutaryl-[acp] methyl ester. Malonyl-[acp] methyl ester + Malonyl-[acyl-carrier protein] <=> 3-Ketoglutaryl-[acp] methyl ester + CO2 + Acyl-carrier protein (R10115, EC 2.3.1.179). Catalysed by 3-oxoacyl-[acyl-carrier-protein] synthase II: TST_1325.
(3) 3-Ketoglutaryl-[acp] methyl ester <=> 3-Hydroxyglutaryl-[acp] methyl ester. 3-Ketoglutaryl-[acp] methyl ester + NADPH + H+ <=> 3-Hydroxyglutaryl-[acp] methyl ester + NADP+ (R10116, EC 1.1.1.100). Catalysed by 3-oxoacyl-[acyl-carrier protein] reductase: TST_0723, TST_1327.
(4) 3-Hydroxyglutaryl-[acp] methyl ester <=> Enoylglutaryl-[acp] methyl ester. 3-Hydroxyglutaryl-[acp] methyl ester <=> Enoylglutaryl-[acp] methyl ester + H2O (R10117, EC 4.2.1.59). Catalysed by 3-hydroxyacyl-[acyl-carrier-protein] dehydratase: fabZ.
(5) Enoylglutaryl-[acp] methyl ester <=> Glutaryl-[acp] methyl ester. Reaction R10118. No gene is listed for this step.
(6) Glutaryl-[acp] methyl ester <=> 3-Ketopimeloyl-[acp] methyl ester. Glutaryl-[acp] methyl ester + Malonyl-[acyl-carrier protein] <=> 3-Ketopimeloyl-[acp] methyl ester + CO2 + Acyl-carrier protein (R10119, EC 2.3.1.179). Catalysed by 3-oxoacyl-[acyl-carrier-protein] synthase II: TST_1325.
(7) 3-Ketopimeloyl-[acp] methyl ester <=> 3-Hydroxypimeloyl-[acp] methyl ester. 3-Ketopimeloyl-[acp] methyl ester + NADPH + H+ <=> 3-Hydroxypimeloyl-[acp] methyl ester + NADP+ (R10120, EC 1.1.1.100). Catalysed by 3-oxoacyl-[acyl-carrier protein] reductase: TST_0723, TST_1327.
(8) 3-Hydroxypimeloyl-[acp] methyl ester <=> Enoylpimeloyl-[acp] methyl ester. 3-Hydroxypimeloyl-[acp] methyl ester <=> Enoylpimeloyl-[acp] methyl ester + H2O (R10121, EC 4.2.1.59). Catalysed by 3-hydroxyacyl-[acyl-carrier-protein] dehydratase: fabZ.
(9) Enoylpimeloyl-[acp] methyl ester <=> Pimeloyl-[acyl-carrier protein] methyl ester. Reaction R10122. No gene is listed for this step.
(10) Pimeloyl-[acyl-carrier protein] methyl ester <=> Pimeloyl-[acyl-carrier protein]. Reaction R09725. No gene is listed for this step.

Reaction sequence 46 (genes listed for only part of it):
(1) L-Aspartate <=> 4-Phospho-L-aspartate. Reaction R00480 (lysC), as in step 1 of reaction sequence 5.
(2) 4-Phospho-L-aspartate <=> L-Aspartate 4-semialdehyde. Reaction R02291 (asd), as in step 2 of reaction sequence 5.
(3) L-Aspartate 4-semialdehyde <=> L-Homoserine. L-Homoserine + NAD+ <=> L-Aspartate 4-semialdehyde + NADH + H+ (R01773, EC 1.1.1.3). Catalysed by homoserine dehydrogenase: hom (TST_1755). Alternatively: L-Homoserine + NADP+ <=> L-Aspartate 4-semialdehyde + NADPH + H+ (R01775, EC 1.1.1.3). Catalysed by homoserine dehydrogenase: hom.
(4) L-Homoserine <=> O-Succinyl-L-homoserine. Reaction R01777. No gene is listed for this step.
(5) O-Succinyl-L-homoserine <=> L-Cystathionine. Reaction R03260. No gene is listed for this step.
(6) From the product of step 3: L-Homoserine <=> O-Phospho-L-homoserine. Reaction R01771. No gene is listed for this step.
(7) O-Phospho-L-homoserine <=> L-Cystathionine. Reaction R13363. No gene is listed for this step.
(8) L-Cystathionine <=> L-Homocysteine. Reaction R01286. No gene is listed for this step.
(9) L-Homocysteine <=> L-Methionine. 5-Methyltetrahydrofolate + L-Homocysteine <=> Tetrahydrofolate + L-Methionine (R00946, EC 2.1.1.13). Catalysed by 5-methyltetrahydrofolate--homocysteine methyltransferase: metH (TST_1738).

Reaction sequence 47 (genes listed for only part of it):
(1) UDP <=> dUDP. Reaction R02018. No gene is listed for this step.
(2) dUDP <=> dUTP. ATP + dUDP <=> ADP + dUTP (R02331, EC 2.7.4.6). Catalysed by nucleoside-diphosphate kinase: ndk.
(3) dUTP <=> dUMP. dUTP + H2O <=> dUMP + Diphosphate (R02100, EC 3.6.1.23). Catalysed by dUTP diphosphatase: dut (TST_0313).
(4) dUMP <=> dTMP. 5,10-Methylenetetrahydrofolate + dUMP + NADPH + H+ <=> Tetrahydrofolate + dTMP + NADP+ (R06613, EC 2.1.1.148). Catalysed by thymidylate synthase (FAD): thyX (TST_0350).
(5) dTMP <=> dTDP. ATP + dTMP <=> ADP + dTDP (R02094, EC 2.7.4.9). Catalysed by dTMP kinase: tmk (TST_1783).
(6) dTDP <=> dTTP. ATP + dTDP <=> ADP + dTTP (R02093, EC 2.7.4.6). Catalysed by nucleoside-diphosphate kinase: ndk.

Reaction sequence 48 (genes listed for only part of it):
(1) Phosphoenolpyruvate + D-Erythrose 4-phosphate <=> 2-Dehydro-3-deoxy-D-arabino-heptonate 7-phosphate. Reaction R01826. No gene is listed for this step.
(2) 2-Dehydro-3-deoxy-D-arabino-heptonate 7-phosphate <=> 3-Dehydroquinate. Reaction R03083. No gene is listed for this step.
(3) 3-Dehydroquinate <=> 3-Dehydroshikimate. 3-Dehydroquinate <=> 3-Dehydroshikimate + H2O (R03084, EC 4.2.1.10). Catalysed by 3-dehydroquinate dehydratase II: aroQ (TST_0147).
(4) 3-Dehydroshikimate <=> Shikimate. Reaction R02413. No gene is listed for this step.
(5) Shikimate <=> Shikimate 3-phosphate. ATP + Shikimate <=> ADP + Shikimate 3-phosphate (R02412, EC 2.7.1.71). Catalysed by shikimate kinase: aroK (TST_0145).
(6) Shikimate 3-phosphate <=> 5-O-(1-Carboxyvinyl)-3-phosphoshikimate. Phosphoenolpyruvate + Shikimate 3-phosphate <=> Orthophosphate + 5-O-(1-Carboxyvinyl)-3-phosphoshikimate (R03460, EC 2.5.1.19). Catalysed by 3-phosphoshikimate 1-carboxyvinyltransferase: aroA (TST_0498).
(7) 5-O-(1-Carboxyvinyl)-3-phosphoshikimate <=> Chorismate. 5-O-(1-Carboxyvinyl)-3-phosphoshikimate <=> Chorismate + Orthophosphate (R01714, EC 4.2.3.5). Catalysed by chorismate synthase: aroC (TST_0144).

Reaction sequence 49 (genes listed for only part of it):
(1) ADP <=> dADP. Reaction R02017. No gene is listed for this step.
(2) dADP <=> dATP. ATP + dADP <=> ADP + dATP (R01137, EC 2.7.4.6). Catalysed by nucleoside-diphosphate kinase: ndk.
(3) New starting compound: GDP <=> dGDP. Reaction R02019. No gene is listed for this step.
(4) dGDP <=> dGTP. ATP + dGDP <=> ADP + dGTP (R01857, EC 2.7.4.6). Catalysed by nucleoside-diphosphate kinase: ndk.
(5) New starting compound: CDP <=> dCDP. Reaction R02024. No gene is listed for this step.
(6) dCDP <=> dCTP. ATP + dCDP <=> ADP + dCTP (R02326, EC 2.7.4.6). Catalysed by nucleoside-diphosphate kinase: ndk.
(7) New starting compound: UDP <=> dUDP. Reaction R02018. No gene is listed for this step.
(8) dUDP <=> dUTP. Reaction R02331 (ndk), as in step 2 of reaction sequence 47.

Reaction sequence 50 (genes listed for only part of it):
(1) L-Valine <=> 3-Methyl-2-oxobutanoic acid. Reaction R01214 (e2.6.), as in step 5 of reaction sequence 3.
(2) 3-Methyl-2-oxobutanoic acid <=> 2-Dehydropantoate. 5,10-Methylenetetrahydrofolate + 3-Methyl-2-oxobutanoic acid + H2O <=> Tetrahydrofolate + 2-Dehydropantoate (R01226, EC 2.1.2.11). Catalysed by 3-methyl-2-oxobutanoate hydroxymethyltransferase: panB (TST_0576).
(3) 2-Dehydropantoate <=> (R)-Pantoate. Reaction R02472. No gene is listed for this step.
(4) New starting compound: L-Aspartate <=> beta-Alanine. L-Aspartate <=> beta-Alanine + CO2 (R00489, EC 4.1.1.11). Catalysed by aspartate 1-decarboxylase: panD (TST_0578).
(5) (R)-Pantoate + beta-Alanine <=> Pantothenate. ATP + (R)-Pantoate + beta-Alanine <=> AMP + Diphosphate + Pantothenate (R02473, EC 6.3.2.1). Catalysed by pantoate--beta-alanine ligase: panC (TST_0577).

Reaction sequence 51 (genes listed for only part of it):
(1) AMP <=> IMP. Reaction R00181. No gene is listed for this step.
(2) IMP <=> Inosine. IMP + H2O <=> Inosine + Orthophosphate (R01126, EC 3.1.3.5). Catalysed by 5'/3'-nucleotidase: surE (TST_0485).
(3) From the substrate of step 1: AMP <=> Adenosine. AMP + H2O <=> Adenosine + Orthophosphate (R00183, EC 3.1.3.5). Catalysed by 5'/3'-nucleotidase: surE.
(4) Adenosine <=> Inosine. Adenosine + H2O <=> Inosine + Ammonia (R01560, EC 3.5.4.4). Catalysed by purine-nucleoside/S-methyl-5'-thioadenosine phosphorylase / adenosine deaminase: yfiH (TST_0276).
(5) Inosine <=> Hypoxanthine. Inosine + Orthophosphate <=> Hypoxanthine + alpha-D-Ribose 1-phosphate (R01863, EC 2.4.2.1). Catalysed by purine-nucleoside/S-methyl-5'-thioadenosine phosphorylase / adenosine deaminase: yfiH.
(6) Hypoxanthine <=> Xanthine. Reaction R01768 or R01769. No gene is listed for this step.
(7) Xanthine <=> Urate. Reaction R02103 or R02107. No gene is listed for this step.

Reaction sequence 52:
(1) Chorismate <=> Prephenate (R01715, EC 5.4.99.5). Catalysed by chorismate mutase / prephenate dehydratase: pheA (TST_0893).
(2) Prephenate <=> 3-(4-Hydroxyphenyl)pyruvate. Prephenate + NAD+ <=> 3-(4-Hydroxyphenyl)pyruvate + CO2 + NADH + H+ (R01728, EC 1.3.1.12). Catalysed by prephenate dehydrogenase: tyrA (TST_0007).
(3) 3-(4-Hydroxyphenyl)pyruvate <=> L-Tyrosine. L-Tyrosine + 2-Oxoglutarate <=> 3-(4-Hydroxyphenyl)pyruvate + L-Glutamate (R00734, EC 2.6.1.1, 2.6.1.9). Catalysed by aspartate aminotransferase: TST_1487; histidinol-phosphate aminotransferase: hisC.

Reaction sequence 53:
(1) Dimethylallyl diphosphate + Isopentenyl diphosphate <=> Geranyl diphosphate. Dimethylallyl diphosphate + Isopentenyl diphosphate <=> Diphosphate + Geranyl diphosphate (R01658, EC 2.5.1.1). Catalysed by geranylgeranyl diphosphate synthase, type II: ispA (TST_1720).
(2) Geranyl diphosphate + Isopentenyl diphosphate <=> trans,trans-Farnesyl diphosphate. Geranyl diphosphate + Isopentenyl diphosphate <=> Diphosphate + trans,trans-Farnesyl diphosphate (R02003, EC 2.5.1.10). Catalysed by geranylgeranyl diphosphate synthase, type II: ispA.
(3) trans,trans-Farnesyl diphosphate + Isopentenyl diphosphate <=> Geranylgeranyl diphosphate. trans,trans-Farnesyl diphosphate + Isopentenyl diphosphate <=> Diphosphate + Geranylgeranyl diphosphate (R02061, EC 2.5.1.29). Catalysed by geranylgeranyl diphosphate synthase, type II: ispA.

Reaction sequence 54 (genes listed for only part of it):
(1) Tetrahydrofolate <=> 5,10-Methylenetetrahydrofolate. 5,10-Methylenetetrahydrofolate + Glycine + H2O <=> Tetrahydrofolate + L-Serine (R00945, EC 2.1.2.1). Catalysed by glycine hydroxymethyltransferase: glyA (TST_0529).
(2) 5,10-Methylenetetrahydrofolate <=> 5,10-Methenyltetrahydrofolate. 5,10-Methylenetetrahydrofolate + NADP+ <=> 5,10-Methenyltetrahydrofolate + NADPH (R01220, EC 1.5.1.5). Catalysed by methylenetetrahydrofolate dehydrogenase (NADP+) / methenyltetrahydrofolate cyclohydrolase: folD (TST_0704).
(3) 5,10-Methenyltetrahydrofolate <=> 10-Formyltetrahydrofolate. 5,10-Methenyltetrahydrofolate + H2O <=> 10-Formyltetrahydrofolate + H+ (R01655, EC 3.5.4.9). Catalysed by methylenetetrahydrofolate dehydrogenase (NADP+) / methenyltetrahydrofolate cyclohydrolase: folD.
(4) 10-Formyltetrahydrofolate <=> Tetrahydrofolate. Reaction R00943. No gene is listed for this step.

Reaction sequence 55:
(1) Propanoyl-CoA <=> (S)-Methylmalonyl-CoA. ATP + Propanoyl-CoA + HCO3- <=> ADP + Orthophosphate + (S)-Methylmalonyl-CoA (R01859, EC 6.4.1.3). Catalysed by propionyl-CoA carboxylase beta subunit: TST_1366.
(2) (S)-Methylmalonyl-CoA <=> (R)-Methylmalonyl-CoA. (R)-Methylmalonyl-CoA <=> (S)-Methylmalonyl-CoA (R02765, EC 5.1.99.1). Catalysed by methylmalonyl-CoA/ethylmalonyl-CoA epimerase: mcmE (TST_1361).
(3) (R)-Methylmalonyl-CoA <=> Succinyl-CoA (R00833, EC 5.4.99.2). Catalysed by methylmalonyl-CoA mutase, N-terminal domain: TST_1022, TST_1363; methylmalonyl-CoA mutase, C-terminal domain: mcmA2 (TST_1025).

Reaction sequence 56 (genes listed for only part of it):
(1) Pyruvate <=> (R)-2-Methylmalate. Reaction R07399. No gene is listed for this step.
(2) (R)-2-Methylmalate <=> 2-Methylmaleate. (R)-2-Methylmalate <=> 2-Methylmaleate + H2O (R03896, EC 4.2.1.35). Catalysed by 3-isopropylmalate/(R)-2-methylmalate dehydratase large subunit: leuC; 3-isopropylmalate/(R)-2-methylmalate dehydratase small subunit: leuD.
(3) 2-Methylmaleate <=> D-erythro-3-Methylmalate. 2-Methylmaleate + H2O <=> D-erythro-3-Methylmalate (R03898, EC 4.2.1.35). Catalysed by 3-isopropylmalate/(R)-2-methylmalate dehydratase large subunit: leuC; 3-isopropylmalate/(R)-2-methylmalate dehydratase small subunit: leuD.
(4) D-erythro-3-Methylmalate <=> 2-Oxobutanoate. 2-Oxobutanoate + CO2 + NADH + H+ <=> D-erythro-3-Methylmalate + NAD+ (R00994, EC 1.1.1.85). Catalysed by 3-isopropylmalate dehydrogenase: leuB.

Reaction sequence 57 (genes listed for only part of it):
(1) D-Glucose 1-phosphate <=> UDP-glucose. UTP + D-Glucose 1-phosphate <=> Diphosphate + UDP-glucose (R00289, EC 2.7.7.9). Catalysed by UTP--glucose-1-phosphate uridylyltransferase: galU (TST_1136).
(2) UDP-glucose <=> Amylose. Reaction R00292. No gene is listed for this step.
(3) From the substrate of step 1: D-Glucose 1-phosphate <=> ADP-glucose. Reaction R00948. No gene is listed for this step.
(4) ADP-glucose <=> Amylose. ADP-glucose + Amylose <=> ADP + Amylose (R02421, EC 2.4.1.21). Catalysed by starch synthase: glgA (TST_1559).
(5) Amylose <=> Starch (R02110, EC 2.4.1.18). Catalysed by 1,4-alpha-glucan branching enzyme: TST_1205.

Reaction sequence 58 (genes listed for only part of it):
(1) 5-(2-Hydroxyethyl)-4-methylthiazole <=> 4-Methyl-5-(2-phosphooxyethyl)thiazole. Reaction R04448. No gene is listed for this step.
(2) New starting compound: 4-Amino-5-hydroxymethyl-2-methylpyrimidine <=> 4-Amino-2-methyl-5-(phosphooxymethyl)pyrimidine. ATP + 4-Amino-5-hydroxymethyl-2-methylpyrimidine <=> ADP + 4-Amino-2-methyl-5-(phosphooxymethyl)pyrimidine (R03471, EC 2.7.1.49). Catalysed by hydroxymethylpyrimidine kinase / phosphomethylpyrimidine kinase / thiamine-phosphate diphosphorylase: thiD.
(3) 4-Amino-2-methyl-5-(phosphooxymethyl)pyrimidine <=> 4-Amino-5-hydroxymethyl-2-methylpyrimidine diphosphate. Reaction R04509 (thiD), as in step 4 of reaction sequence 18.
(4) 4-Amino-5-hydroxymethyl-2-methylpyrimidine diphosphate + 4-Methyl-5-(2-phosphooxyethyl)thiazole <=> Thiamin monophosphate. 4-Amino-5-hydroxymethyl-2-methylpyrimidine diphosphate + 4-Methyl-5-(2-phosphooxyethyl)thiazole <=> Diphosphate + Thiamin monophosphate (R03223, EC 2.5.1.3). Catalysed by thiamine-phosphate pyrophosphorylase: thiE; hydroxymethylpyrimidine kinase / phosphomethylpyrimidine kinase / thiamine-phosphate diphosphorylase: thiD.

Reaction sequence 59 (genes listed for only part of it):
(1) 3-Phospho-D-glycerate <=> 3-Phosphonooxypyruvate. 3-Phospho-D-glycerate + NAD+ <=> 3-Phosphonooxypyruvate + NADH + H+ (R01513, EC 1.1.1.95). Catalysed by D-3-phosphoglycerate dehydrogenase / 2-oxoglutarate reductase: serA (TST_0839).
(2) 3-Phosphonooxypyruvate <=> O-Phospho-L-serine. Reaction R04173. No gene is listed for this step.
(3) O-Phospho-L-serine <=> L-Serine. O-Phospho-L-serine + H2O <=> L-Serine + Orthophosphate (R00582, EC 3.1.3.3). Catalysed by phosphoserine phosphatase: TST_0280.

Reaction sequence 60 (genes listed for only part of it):
(1) L-Methionine <=> S-Adenosyl-L-methionine. Orthophosphate + Diphosphate + S-Adenosyl-L-methionine <=> ATP + L-Methionine + H2O (R00177, EC 2.5.1.6). Catalysed by S-adenosylmethionine synthetase: TST_0974.
(2) S-Adenosyl-L-methionine <=> S-Adenosyl-L-homocysteine. Reaction R04858. No gene is listed for this step.
(3) S-Adenosyl-L-homocysteine <=> L-Homocysteine. S-Adenosyl-L-homocysteine + H2O <=> Adenosine + L-Homocysteine (R00192, EC 3.13.2.1). Catalysed by adenosylhomocysteinase: ahcY (TST_0977).
(4) L-Serine + L-Homocysteine <=> L-Cystathionine. Reaction R01290. No gene is listed for this step.

Reaction sequence 61 (genes listed for only part of it):
(1) D-Galactose <=> alpha-D-Galactose. Reaction R10619. No gene is listed for this step.
(2) alpha-D-Galactose <=> alpha-D-Galactose 1-phosphate. Reaction R01092. No gene is listed for this step.
(3) alpha-D-Galactose 1-phosphate + UDP-glucose <=> UDP-alpha-D-galactose + D-Glucose 1-phosphate. UDP-glucose + alpha-D-Galactose 1-phosphate <=> D-Glucose 1-phosphate + UDP-alpha-D-galactose (R00955, EC 2.7.7.12). Catalysed by UDPglucose--hexose-1-phosphate uridylyltransferase: galT (TST_1207).
(4) UDP-alpha-D-galactose <=> UDP-glucose. UDP-glucose <=> UDP-alpha-D-galactose (R00291, EC 5.1.3.2). Catalysed by UDP-glucose 4-epimerase: galE (TST_0487).

Reaction sequence 62 (genes listed for only part of it):
(1) GMP <=> Guanosine. GMP + H2O <=> Guanosine + Orthophosphate (R01227, EC 3.1.3.5). Catalysed by 5'/3'-nucleotidase: surE.
(2) Guanosine <=> Guanine. Guanosine + Orthophosphate <=> Guanine + alpha-D-Ribose 1-phosphate (R02147, EC 2.4.2.1). Catalysed by purine-nucleoside/S-methyl-5'-thioadenosine phosphorylase / adenosine deaminase: yfiH.
(3) Guanine <=> Xanthine. Reaction R01676. No gene is listed for this step.
(4) Xanthine <=> Urate. Reaction R02103 or R02107. No gene is listed for this step.

Further reactions:
- 4-Hydroxybutyryl-CoA <=> Crotonoyl-CoA. 4-Hydroxybutyryl-CoA <=> Crotonoyl-CoA + H2O (R10782, EC 4.2.1.120). Catalysed by 4-hydroxybutyryl-CoA dehydratase / vinylacetyl-CoA-Delta-isomerase: abfD (TST_0398).
- 3-Oxo-OPC8-CoA <=> OPC6-CoA. OPC6-CoA + Acetyl-CoA <=> CoA + 3-Oxo-OPC8-CoA (R07891, EC 2.3.1.16). Catalysed by acetyl-CoA acyltransferase: fadA.
- 3-Oxo-OPC6-CoA <=> OPC4-CoA. OPC4-CoA + Acetyl-CoA <=> CoA + 3-Oxo-OPC6-CoA (R07895, EC 2.3.1.16). Catalysed by acetyl-CoA acyltransferase: fadA.
- 3-Oxo-OPC4-CoA <=> (+)-7-Isojasmonic acid CoA. (+)-7-Isojasmonic acid CoA + Acetyl-CoA <=> CoA + 3-Oxo-OPC4-CoA (R07899, EC 2.3.1.16). Catalysed by acetyl-CoA acyltransferase: fadA.
- (2S)-Ethylmalonyl-CoA <=> (2R)-Ethylmalonyl-CoA (R09979, EC 5.1.99.1). Catalysed by methylmalonyl-CoA/ethylmalonyl-CoA epimerase: mcmE.
- 2-Oxoglutarate <=> L-Glutamate. L-Glutamate + NADP+ + H2O <=> 2-Oxoglutarate + Ammonia + NADPH + H+ (R00248, EC 1.4.1.13). Catalysed by glutamate synthase (NADPH) small chain: gltD (TST_0695).
- D-Erythrose 4-phosphate + Glycerone phosphate <=> Sedoheptulose 1,7-bisphosphate. Sedoheptulose 1,7-bisphosphate <=> Glycerone phosphate + D-Erythrose 4-phosphate (R01829, EC 4.1.2.13). Catalysed by fructose-bisphosphate aldolase, class I: TST_0764.
- 6-(Hydroxymethyl)-7,8-dihydropterin <=> 6-Hydroxymethyl-7,8-dihydropterin diphosphate. ATP + 6-(Hydroxymethyl)-7,8-dihydropterin <=> AMP + 6-Hydroxymethyl-7,8-dihydropterin diphosphate (R03503, EC 2.7.6.3). Catalysed by 2-amino-4-hydroxy-6-hydroxymethyldihydropteridine diphosphokinase: folK (TST_1784).
- 6-(Hydroxymethyl)-7,8-dihydropterin <=> Dihydropteroate. 6-(Hydroxymethyl)-7,8-dihydropterin + 4-Aminobenzoate <=> Dihydropteroate + H2O (R03066, EC 2.5.1.15). Catalysed by dihydropteroate synthase: folP (TST_1357).
- 6-Hydroxymethyl-7,8-dihydropterin diphosphate <=> Dihydropteroate. 6-Hydroxymethyl-7,8-dihydropterin diphosphate + 4-Aminobenzoate <=> Diphosphate + Dihydropteroate (R03067, EC 2.5.1.15). Catalysed by dihydropteroate synthase: folP.
- Dihydropteroate <=> Dihydrofolate. ATP + Dihydropteroate + L-Glutamate <=> ADP + Orthophosphate + Dihydrofolate (R02237, EC 6.3.2.12, 6.3.2.17). Catalysed by dihydrofolate synthase / folylpolyglutamate synthase: folC (TST_0574).
- 5'-Methylthioadenosine <=> S-Methyl-5-thio-D-ribose 1-phosphate. 5'-Methylthioadenosine + Orthophosphate <=> Adenine + S-Methyl-5-thio-D-ribose 1-phosphate (R01402, EC 2.4.2.28). Catalysed by 5'-methylthioadenosine phosphorylase: mtaP (TST_1107); purine-nucleoside/S-methyl-5'-thioadenosine phosphorylase / adenosine deaminase: yfiH.
- S-Methyl-5-thio-D-ribose 1-phosphate <=> S-Methyl-5-thio-D-ribulose 1-phosphate (R04420, EC 5.3.1.23). Catalysed by methylthioribose-1-phosphate isomerase: mtnA (TST_0478).
- Acetoacetyl-CoA + Acetyl-CoA <=> (S)-3-Hydroxy-3-methylglutaryl-CoA. (S)-3-Hydroxy-3-methylglutaryl-CoA + CoA <=> Acetyl-CoA + H2O + Acetoacetyl-CoA (R01978, EC 2.3.3.10). Catalysed by hydroxymethylglutaryl-CoA synthase: TST_1579.
- trans-Anhydromevalonate 5-phosphate <=> Isopentenyl phosphate. trans-Anhydromevalonate 5-phosphate <=> Isopentenyl phosphate + CO2 (R12895, EC 4.1.1.126). Catalysed by flavin prenyltransferase: ubiX (TST_0273).
- Precorrin 2 <=> Precorrin 3A. S-Adenosyl-L-methionine + Precorrin 2 <=> S-Adenosyl-L-homocysteine + Precorrin 3A + H+ (R03948, EC 2.1.1.130). Catalysed by precorrin-2/cobalt-factor-2 C20-methyltransferase: cobI-.
- Precorrin 4 <=> Precorrin 5. S-Adenosyl-L-methionine + Precorrin 4 <=> S-Adenosyl-L-homocysteine + Precorrin 5 (R05181, EC 2.1.1.133). Catalysed by precorrin-4/cobalt-precorrin-4 C11-methyltransferase: cobM.
- Precorrin 6Y <=> Precorrin 8X. 2 S-Adenosyl-L-methionine + Precorrin 6Y <=> 2 S-Adenosyl-L-homocysteine + Precorrin 8X + CO2 (R05149, EC 2.1.1.132). Catalysed by precorrin-6B C5,15-methyltransferase / cobalt-precorrin-6B C5,C15-methyltransferase: cobL.

This pathway is Metabolic pathways - Thermosulfidibacter takaii.
KEGG pathway ttk01100
